One subsystem of gapseq_com (YunliEricHsieh/IMIC), a genome-scale metabolic model of an organism or community that the file does not name: 40 reactions and 43 genes.
The model file names no subsystems; reactions are grouped by the subsystem or pathway that their identifiers have in BiGG, VMH, KEGG or MetaCyc, so a group may be only a fragment of its pathway.

1. ATP:pyruvate,water phosphotransferase
   Pyruvate-c0 + ATP-c0 + H2O-c0 → 3 H+-c0 + AMP-c0 + Phosphoenolpyruvate-c0 + Phosphate-c0  (c 8)

2. ATP:pyruvate 2-O-phosphotransferase
   H+-c0 + ADP-c0 + Phosphoenolpyruvate-c0 → Pyruvate-c0 + ATP-c0  (c 8)
   Genes: HLX50_12095

3. ATP:D-fructose-6-phosphate 1-phosphotransferase
   D-fructose-6-phosphate-c0 + ATP-c0 → H+-c0 + D-fructose-1,6-bisphosphate-c0 + ADP-c0  (c 8)
   Genes: HLX50_09425

4. D-fructose-1,6-bisphosphate D-glyceraldehyde-3-phosphate-lyase (glycerone-phosphate-forming)
   D-fructose-1,6-bisphosphate-c0 → Glyceraldehyde3-phosphate-c0 + Glycerone-phosphate-c0  (c 8)
   Genes: HLX50_03260 or HLX50_14990 or HLX50_20295 or HLX50_22670

5. D-glyceraldehyde-3-phosphate aldose-ketose-isomerase
   Glyceraldehyde3-phosphate-c0 → Glycerone-phosphate-c0  (c 8)
   Genes: HLX50_21900

6. D-glyceraldehyde-3-phosphate aldose-ketose-isomerase
   Glycerone-phosphate-c0 → Glyceraldehyde3-phosphate-c0  (c 8)
   Genes: HLX50_07855

7. D-glyceraldehyde-3-phosphate:NAD+ oxidoreductase (phosphorylating)
   Glyceraldehyde3-phosphate-c0 + NAD-c0 + Phosphate-c0 → H+-c0 + NADH-c0 + 1,3-Bisphospho-D-glycerate-c0  (c 8)
   Genes: HLX50_07235

8. D-glyceraldehyde-3-phosphate:NAD+ oxidoreductase (phosphorylating)
   H+-c0 + NADH-c0 + 1,3-Bisphospho-D-glycerate-c0 → Glyceraldehyde3-phosphate-c0 + NAD-c0 + Phosphate-c0  (c 8)
   Genes: HLX50_11865

9. D-fructose-1,6-bisphosphate D-glyceraldehyde-3-phosphate-lyase (glycerone-phosphate-forming)
   Glyceraldehyde3-phosphate-c0 + Glycerone-phosphate-c0 → D-fructose-1,6-bisphosphate-c0  (c 8)
   Genes: HLX50_00995

10. ATP:3-phospho-D-glycerate 1-phosphotransferase
   1,3-Bisphospho-D-glycerate-c0 + ADP-c0 → ATP-c0 + 3-Phosphoglycerate-c0  (c 8)
   Genes: HLX50_07235

11. ATP:3-phospho-D-glycerate 1-phosphotransferase
   ATP-c0 + 3-Phosphoglycerate-c0 → 1,3-Bisphospho-D-glycerate-c0 + ADP-c0  (c 8)
   Genes: HLX50_05355 or HLX50_09775 or HLX50_10420 or HLX50_18945 or HLX50_19225

12. ATP:Sedoheptulose 7-phosphate 1-phosphotransferase
   ATP-c0 + Sedoheptulose7-phosphate-c0 → H+-c0 + ADP-c0 + Sedoheptulose 1,7-bisphosphate-c0  (c 8)
   Genes: HLX50_05355 or HLX50_09775 or HLX50_10420 or HLX50_18945 or HLX50_19225

13. GTP:pyruvate 2-O-phosphotransferase
   H+-c0 + GDP-c0 + Phosphoenolpyruvate-c0 → GTP-c0 + Pyruvate-c0  (c 8)

14. CTP:pyruvate 2-O-phosphotransferase
   H+-c0 + CDP-c0 + Phosphoenolpyruvate-c0 → CTP-c0 + Pyruvate-c0  (c 8)
   Genes: HLX50_10420

15. CTP:D-fructose-6-phosphate 1-phosphotransferase
   CTP-c0 + D-fructose-6-phosphate-c0 → H+-c0 + CDP-c0 + D-fructose-1,6-bisphosphate-c0  (c 8)

16. UTP:pyruvate 2-O-phosphotransferase
   H+-c0 + UDP-c0 + Phosphoenolpyruvate-c0 → UTP-c0 + Pyruvate-c0  (c 8)
   Genes: HLX50_05565

17. UTP:D-fructose-6-phosphate 1-phosphotransferase
   UTP-c0 + D-fructose-6-phosphate-c0 → H+-c0 + UDP-c0 + D-fructose-1,6-bisphosphate-c0  (c 8)
   Genes: HLX50_12020

18. ITP:pyruvate 2-O-phosphotransferase
   H+-c0 + IDP-c0 + Phosphoenolpyruvate-c0 → ITP-c0 + Pyruvate-c0  (c 8)
   Genes: HLX50_21970

19. ITP:D-fructose-6-phosphate 1-phosphotransferase
   ITP-c0 + D-fructose-6-phosphate-c0 → H+-c0 + IDP-c0 + D-fructose-1,6-bisphosphate-c0  (c 8)
   Genes: HLX50_01315 or HLX50_08790 or HLX50_21035

20. dATP:pyruvate 2-O-phosphotransferase
   H+-c0 + Phosphoenolpyruvate-c0 + dADP-c0 → Pyruvate-c0 + dATP-c0  (c 8)
   Genes: HLX50_09280

21. dGTP:pyruvate 2-O-phosphotransferase
   H+-c0 + dGDP-c0 + Phosphoenolpyruvate-c0 → Pyruvate-c0 + dGTP-c0  (c 8)
   Genes: HLX50_21900

22. NTP:pyruvate O2-phosphotransferase
   H+-c0 + Phosphoenolpyruvate-c0 + NDP-c0 → Pyruvate-c0 + NTP-c0  (c 8)
   Genes: HLX50_10965

23. ITP:Sedoheptulose 7-phosphate 1-phosphotransferase
   ITP-c0 + Sedoheptulose7-phosphate-c0 → H+-c0 + IDP-c0 + Sedoheptulose 1,7-bisphosphate-c0  (c 8)

24. Sedoheptulose 1,7-bisphosphate D-glyceraldehyde-3-phosphate-lyase
   Sedoheptulose 1,7-bisphosphate-c0 → D-Erythrose4-phosphate-c0 + Glycerone-phosphate-c0  (c 8)
   Genes: HLX50_07790

25. Sedoheptulose 1,7-bisphosphate D-glyceraldehyde-3-phosphate-lyase
   D-Erythrose4-phosphate-c0 + Glycerone-phosphate-c0 → Sedoheptulose 1,7-bisphosphate-c0  (c 8)
   Genes: HLX50_20590

26. D-Fructose 1-phosphate D-glyceraldehyde-3-phosphate-lyase
   D-Glyceraldehyde-c0 + Glycerone-phosphate-c0 → D-fructose-1-phosphate-c0  (c 8)
   Genes: HLX50_05355 or HLX50_09775 or HLX50_10420 or HLX50_18945 or HLX50_19225

27. D-Fructose 1-phosphate D-glyceraldehyde-3-phosphate-lyase
   D-fructose-1-phosphate-c0 → D-Glyceraldehyde-c0 + Glycerone-phosphate-c0  (c 8)

28. ITP:D-Tagatose 6-phosphate 1-phosphotransferase
   ITP-c0 + D-Tagatose 6-phosphate-c0 → H+-c0 + D-Tagatose 1,6-biphosphate-c0 + IDP-c0  (c 8)
   Genes: HLX50_22225 or HLX50_23180

29. UTP:Sedoheptulose 7-phosphate 1-phosphotransferase
   UTP-c0 + Sedoheptulose7-phosphate-c0 → H+-c0 + UDP-c0 + Sedoheptulose 1,7-bisphosphate-c0  (c 8)
   Genes: HLX50_20835

30. UTP:D-Tagatose 6-phosphate 1-phosphotransferase
   UTP-c0 + D-Tagatose 6-phosphate-c0 → H+-c0 + UDP-c0 + D-Tagatose 1,6-biphosphate-c0  (c 8)
   Genes: HLX50_22225 or HLX50_23180

31. CTP:Sedoheptulose 7-phosphate 1-phosphotransferase
   CTP-c0 + Sedoheptulose7-phosphate-c0 → H+-c0 + CDP-c0 + Sedoheptulose 1,7-bisphosphate-c0  (c 8)
   Genes: HLX50_12035

32. CTP:D-Tagatose 6-phosphate 1-phosphotransferase
   CTP-c0 + D-Tagatose 6-phosphate-c0 → H+-c0 + CDP-c0 + D-Tagatose 1,6-biphosphate-c0  (c 8)
   Genes: HLX50_01260

33. ATP:D-tagatose-6-phosphate 1-phosphotransferase
   D-Tagatose 6-phosphate-c0 + ATP-c0 → H+-c0 + D-Tagatose 1,6-biphosphate-c0 + ADP-c0  (c 8)
   Genes: HLX50_20565

34. 2-Phospho-D-glycerate 2,3-phosphomutase
   3-Phosphoglycerate-c0 → 2-Phospho-D-glycerate-c0  (c 8)
   Genes: HLX50_07790

35. 2-phospho-D-glycerate hydro-lyase (phosphoenolpyruvate-forming)
   2-Phospho-D-glycerate-c0 → Phosphoenolpyruvate-c0 + H2O-c0  (c 8)
   Genes: HLX50_07105 or HLX50_07185 or HLX50_07970 or HLX50_16125 or HLX50_19530 or HLX50_20155 or HLX50_22685 or HLX50_23205

36. 2-phospho-D-glycerate hydro-lyase (phosphoenolpyruvate-forming)
   Phosphoenolpyruvate-c0 + H2O-c0 → 2-Phospho-D-glycerate-c0  (c 8)
   Genes: HLX50_21315

37. 2-Phospho-D-glycerate 2,3-phosphomutase
   2-Phospho-D-glycerate-c0 → 3-Phosphoglycerate-c0  (c 8)
   Genes: HLX50_19700

38. 2,3-bisphospho-D-glycerate 2-phosphohydrolase
   DPG-c0 + H2O-c0 → 2 H+-c0 + 3-Phosphoglycerate-c0 + Phosphate-c0  (c 8)
   Genes: HLX50_19700

39. 3-Phospho-D-erythronate hydro-lyase
   Phosphoenol-4-deoxy-3-tetrulosonate-c0 + H2O-c0 → 3-Phospho-D-erythronate-c0  (c 8)

40. 3-Phospho-D-erythronate hydro-lyase
   3-Phospho-D-erythronate-c0 → Phosphoenol-4-deoxy-3-tetrulosonate-c0 + H2O-c0  (c 8)
   Genes: HLX50_11745

Genes: HLX50_12095, HLX50_10420, HLX50_07105, HLX50_07185, HLX50_07970, HLX50_16125, HLX50_19530, HLX50_20155, HLX50_22685, HLX50_23205, HLX50_05565, HLX50_21970, HLX50_09425, HLX50_12020, HLX50_01315, HLX50_08790, HLX50_21035, HLX50_21900, HLX50_07235, HLX50_03260, HLX50_14990, HLX50_20295, HLX50_22670, HLX50_09280, HLX50_05355, HLX50_09775, HLX50_18945, HLX50_19225, HLX50_19700, HLX50_07790, HLX50_12035, HLX50_20835, HLX50_10965, HLX50_20565, HLX50_01260, HLX50_22225, HLX50_23180, HLX50_11745, HLX50_21315, HLX50_07855, HLX50_11865, HLX50_00995, HLX50_20590

Subsystem: glycolysis II (from fructose 6-phosphate)